Exchange and demand reactions in Deinococcus radiodurans R1 = ATCC 13939 = DSM 20539
Subsystem of Deinococcus radiodurans R1 SEED model (ModelSEED/ProjectNotebooks), a genome-scale metabolic model of Deinococcus radiodurans R1 = ATCC 13939 = DSM 20539. It holds 73 reactions.

Boundary reactions, extracellular, both ways: BIOT; L-Methionine S-oxide; Urea; Thiamin; Na+; met-L-ala-L; L-Isoleucine; meso-2,6-Diaminopimelate; HYXN; Maltose; Ca2+; Vitamin B12r; H2O; ala-L-glu-L; chromate; gly-asp-L; Gly-Cys; Fumarate; gly-pro-L; L-Lactate; L-Methionine; Sulfate; Succinate; D-Fructose; L-Glutamate; Amylotriose; Gly-Phe; Uracil; Vitamin B12; L-Valine; Phosphate; Gly-Tyr; Glycerol; NH3; D-Methionine; Fe2+; Mn2+; Gly-Met; Mg; ala-L-Thr-L; H+; Zn2+; Gly-Leu; Co2+; Gly-Gln; L-Leucine; Ala-Leu; Nicotinamide ribonucleotide; O2; Cu2+; Glycine; Cd2+; Molybdate; Cbl; Hg2+; CO2; L-alanylglycine; K+; L-methionine R-oxide; Ala-His; Spermidine; ala-L-asp-L; Cl-; gly-glu-L; Maltohexaose; L-Malate; gly-asn-L; fe3; Putrescine; Pb; Cys-Gly; Ala-Gln.

Boundary reactions, cytosol, both ways: Biomass.